AraGEM3 (AsaLap/PlantGEMs): Phosphatidylinositol signaling system
Organism: Arabidopsis thaliana
13 reactions and 24 genes.

- Inositol 1-phosphate + H2O_c <-> myo-Inositol + Orthophosphate_c in the cytosol. inositol-1(or 4)-monophosphatase, putative / inositol monophosphatase, putative / IMPase, putative (EC 3.1.3.25), encoded by VTC4.
- CDP-diacylglycerol + myo-Inositol -> CMP + 1-Phosphatidyl-D-myo-inositol in the cytosol. CDP-diacylglycerol--inositol 3-phosphatidyltransferase / phosphatidylinositol synthase (PIS1) (EC 2.7.8.11), encoded by PIS1 or PIS2.
- ATP_c + 1-Phosphatidyl-D-myo-inositol -> ADP_c + 1-Phosphatidyl-1D-myo-inositol 3-phosphate in the cytosol. phosphatidylinositol 3-kinase (PI3K) (EC 2.7.1.137), encoded by VPS34.
- ATP_c + 1-Phosphatidyl-D-myo-inositol -> ADP_c + 1-Phosphatidyl-1D-myo-inositol 4-phosphate in the cytosol. ATPI4K ALPHA (Arabidopsis thaliana phosphatidylinositol 4-kinase alpha); inositol or phosphatidylinositol kinase (EC 2.7.1.67), encoded by ATPI4K ALPHA.
- ATP_c + 1-Phosphatidyl-1D-myo-inositol 4-phosphate -> ADP_c + 1-Phosphatidyl-D-myo-inositol 4,5-bisphosphate in the cytosol. phosphatidylinositol-4-phosphate 5-kinase family protein (EC 2.7.1.68), encoded by AT1G10900 or PIP5K1 or AT1G60890 or FAB1C or PIP5K2 or PIP5K3 or PIP5K5 or PIP5K6 or PIP5K9 or FAB1B or PIP5K4 or FAB1A.
- 1D-myo-Inositol 3-phosphate + H2O_c -> myo-Inositol + Orthophosphate_c in the cytosol. inositol-1(or 4)-monophosphatase, putative / inositol monophosphatase, putative / IMPase, putative (EC 3.1.3.25), encoded by VTC4.
- ATP_c + 1,2-Diacyl-sn-glycerol -> ADP_c + Phosphatidate in the cytosol. diacylglycerol kinase (ATDGK1) (EC 2.7.1.107), encoded by DGK1 or DGK2.
- CTP_c + Phosphatidate -> Pyrophosphate_c + CDP-diacylglycerol in the cytosol. phosphatidate cytidylyltransferase / CDP-diglyceride synthetase (CDS1) (EC 2.7.7.41), encoded by CDS1 or AT4G26770.
- 1D-myo-Inositol 1,4-bisphosphate + H2O_c -> myo-Inositol 4-phosphate + Orthophosphate_c in the cytosol. 3(2),5-bisphosphate nucleotidase (EC 3.1.3.57), encoded by SAL1.
- myo-Inositol 4-phosphate + H2O_c -> myo-Inositol + Orthophosphate_c in the cytosol. inositol-1(or 4)-monophosphatase, putative / inositol monophosphatase, putative / IMPase, putative (EC 3.1.3.25), encoded by VTC4.
- 1D-myo-Inositol 1,3,4-trisphosphate + H2O_c -> D-myo-Inositol 3,4-bisphosphate + Orthophosphate_c in the cytosol. 3(2),5-bisphosphate nucleotidase (EC 3.1.3.57), encoded by SAL1.
- Phosphatidylinositol-3,4,5-trisphosphate + H2O_c -> 1-Phosphatidyl-D-myo-inositol 4,5-bisphosphate + Orthophosphate_c in the cytosol. expressed protein (EC 3.1.3.67), encoded by PEN2 or PEN3.
- 1D-myo-Inositol 1,3,4,5,6-pentakisphosphate + ATP_c -> myo-Inositol hexakisphosphate + ADP_c in the cytosol. protein kinase (ADK1) (EC 2.7.1.158), no gene assigned.